One subsystem of AGORA2 Escherichia coli KTE203, a genome-scale metabolic model of Escherichia coli KTE203, version 2.01: 4 reactions and 2 genes.

reaction | equation | compartment | EC | gene rule | PMID
Coniferyl aldehyde:NADP oxidoreductase | Coniferaldehyde + Water + Nicotinamide adenine dinucleotide phosphate <=> Ferulate + 2 proton + Nicotinamide adenine dinucleotide phosphate - reduced | cytosol | - | A15G_RS10340 or WP_000173200.1 | -
Coniferyl aldehyde:NAD oxidoreductase | Coniferaldehyde + Water + Nicotinamide adenine dinucleotide <=> Ferulate + 2 proton + Nicotinamide adenine dinucleotide - reduced | cytosol | - | A15G_RS10340 or WP_000173200.1 | -
sinapoyl aldehyde:NADP oxidoreductase | Water + Nicotinamide adenine dinucleotide phosphate + Sinapaldehyde <=> 2 proton + Nicotinamide adenine dinucleotide phosphate - reduced + Sinapate | cytosol | - | A15G_RS10340 or WP_000173200.1 | -
sinapoyl aldehyde:NAD oxidoreductase | Water + Nicotinamide adenine dinucleotide + Sinapaldehyde <=> 2 proton + Nicotinamide adenine dinucleotide - reduced + Sinapate | cytosol | - | A15G_RS10340 or WP_000173200.1 | -

Genes: A15G_RS10340, WP_000173200.1

Subsystem: Phenylpropanoid biosynthesis